One subsystem of Achromobacter xylosoxidans GCA_016027035.1 (cristalzucsd/Achromobacter_xylosoxidans), a genome-scale metabolic model of Achromobacter xylosoxidans: 19 reactions and 23 genes.
The model file names no subsystems; reactions are grouped by the subsystem or pathway that their identifiers have in BiGG, VMH, KEGG or MetaCyc, so a group may be only a fragment of its pathway.

reaction | equation | compartment | EC | gene rule | PMID
Succinyl-diaminopimelate desuccinylase | N-Succinyl-LL-2,6-diaminoheptanedioate + H2O → LL-2,6-Diaminoheptanedioate + Succinate | cytoplasm | 3.5.1.18 | G_QPR98143__46__1 | -
Diaminopimelate epimerase | LL-2,6-Diaminoheptanedioate ⇌ Meso-2,6-Diaminoheptanedioate | cytoplasm | 5.1.1.7 | G_QPR96233__46__1 | -
Diaminopimelate decarboxylase | H+ + Meso-2,6-Diaminoheptanedioate → L-Lysine + CO2 | cytoplasm | 4.1.1.20 | G_QPR92383__46__1 or G_QPR96136__46__1 | -
Lysine decarboxylase | H+ + L-Lysine → 1,5-Diaminopentane + CO2 | cytoplasm | 4.1.1.18 | G_QPR96779__46__1 | -
Lysine 2,3-aminomutase | L-Lysine ⇌ (3S)-3,6-Diaminohexanoate | cytoplasm | 5.4.3.2 | G_QPR93175__46__1 | -
Aspartate kinase | L-Aspartate + ATP ⇌ ADP + 4-Phospho-L-aspartate | cytoplasm | 2.7.2.4 | G_QPR97687__46__1 | -
Aspartate-semialdehyde dehydrogenase | L-Aspartate 4-semialdehyde + Phosphate + NADP+ ⇌ H+ + NADPH + 4-Phospho-L-aspartate | cytoplasm | 1.2.1.11 | G_QPR94136__46__1 | -
Homoserine dehydrogenase (NADPH) | L-Homoserine + NADP+ ⇌ H+ + L-Aspartate 4-semialdehyde + NADPH | cytoplasm | 1.1.1.3 | G_QPR98293__46__1 or G_QPR96613__46__1 | -
Dihydrodipicolinate synthase | L-Aspartate 4-semialdehyde + Pyruvate → H+ + 2 H2O + 2,3-Dihydrodipicolinate | cytoplasm | - | G_QPR97634__46__1 | -
Dihydrodipicolinate reductase (NADPH) | H+ + NADPH + 2,3-Dihydrodipicolinate → NADP+ + 2,3,4,5-Tetrahydrodipicolinate | cytoplasm | 1.3.1.26 | G_QPR94903__46__1 | -
Tetrahydrodipicolinate succinylase | H2O + 2,3,4,5-Tetrahydrodipicolinate + Succinyl-CoA → N-Succinyl-2-L-amino-6-oxoheptanedioate + CoA | cytoplasm | 2.3.1.117 | G_QPR95638__46__1 or G_QPR92455__46__1 | -
Succinyldiaminopimelate transaminase | 2-Oxoglutarate + N-Succinyl-LL-2,6-diaminoheptanedioate ⇌ L-Glutamate + N-Succinyl-2-L-amino-6-oxoheptanedioate | cytoplasm | 2.6.1.17 | G_QPR92456__46__1 | -
L-allo-Threonine Aldolase | L-Allo-threonine → Glycine + Acetaldehyde | cytoplasm | - | G_QPR95386__46__1 or G_QPR94635__46__1 | -
Homoserine kinase | L-Homoserine + ATP → H+ + ADP + O-Phospho-L-homoserine | cytoplasm | 2.7.1.39 | G_QPR94158__46__1 | -
Threonine synthase | H2O + O-Phospho-L-homoserine → L-Threonine + Phosphate | cytoplasm | 4.2.3.1 | G_QPR94370__46__1 | -
Threonine aldolase | L-Threonine → Glycine + Acetaldehyde | cytoplasm | 4.1.2.5, 4.1.2.48 | G_QPR96010__46__1 or G_QPR95642__46__1 or G_QPR94635__46__1 | -
L-allo-threonine dehydrogenase | NADP+ + L-Allo-threonine ⇌ H+ + L-2-Amino-3-oxobutanoate + NADPH | cytoplasm | 1.1.1.381 | G_QPR95640__46__1 | -
L-2-amino-3-oxobutanoate decarboxylation (spontaneous) | H+ + L-2-Amino-3-oxobutanoate → Aminoacetone + CO2 | cytoplasm | 1.1.1.381 | none (spontaneous) | -
Aminopropanol dehydrogenase reversible | H+ + Aminoacetone + NADH ⇌ NAD+ + 1-Aminopropan-2-ol | cytoplasm | 2.3.1.37, 1.1.1.75 | G_QPR97810__46__1 | -

Genes: G_QPR98143__46__1, G_QPR96233__46__1, G_QPR94370__46__1, G_QPR97634__46__1, G_QPR97687__46__1, G_QPR94136__46__1, G_QPR92383__46__1, G_QPR96136__46__1, G_QPR98293__46__1, G_QPR96613__46__1, G_QPR96779__46__1, G_QPR95638__46__1, G_QPR92455__46__1, G_QPR95386__46__1, G_QPR94635__46__1, G_QPR96010__46__1, G_QPR95642__46__1, G_QPR94903__46__1, G_QPR97810__46__1, G_QPR94158__46__1, G_QPR92456__46__1, G_QPR93175__46__1, G_QPR95640__46__1

Subsystem: Threonine and Lysine Metabolism